One subsystem of AGORA2 Lysinibacillus sphaericus OT4b 31, a genome-scale metabolic model of Lysinibacillus sphaericus OT4b 31, version 2.01: 18 reactions and 20 genes.
Reactions are grouped by the subsystem they have in other AGORA2 strains.

1. L-aspartate oxidase, EC 1.4.3.16
   L-aspartate + H2O + O2 => Hydrogen peroxide + Ammonium + Oxaloacetate  (cytoplasm)
   Genes: WP_010860302.1 or H131_RS16665

2. L-aspartate oxidase, EC 1.4.3.16
   L-aspartate + Fumarate => H+ + Iminoaspartate + Succinate  (cytoplasm)

3. quinolinate synthase, EC 4.1.99.-
   Dihydroxyacetone phosphate + Iminoaspartate => 2 H2O + phosphate + quinolinate(2-)  (cytoplasm)
   Genes: 1285586.5.3522.peg

4. Nicotinate-Nucleotide Diphosphorylase (Carboxylating), EC 2.4.2.19
   2 H+ + 5-Phospho-alpha-D-ribose 1-diphosphate + quinolinate(2-) => CO2 + Nicotinate D-ribonucleotide + Diphosphate  (cytoplasm)
   Genes: 1285586.5.3521.peg

5. Nicotinate-Nucleotide Adenylyltransferase, EC 2.7.7.1, 2.7.7.18
   ATP + H+ + Nicotinate D-ribonucleotide => Deamino-NAD+ + Diphosphate  (cytoplasm)
   Genes: 1285586.5.3090_4.peg

6. NAD synthase (nh3), EC 6.3.1.5, 6.3.5.1
   ATP + Deamino-NAD+ + Ammonium => AMP + H+ + NAD+ + Diphosphate  (cytoplasm)
   Genes: 1285586.5.144.peg

7. Nicotinate-nucleotide dimethylbenzimidazole phosphoribosyltransferase, EC 2.4.2.21
   5,6-Dimethylbenzimidazole + Nicotinate D-ribonucleotide => N1-(5-Phospho-alpha-D-ribosyl)-5,6-dimethylbenzimidazole + H+ + Nicotinate  (cytoplasm)
   Genes: H131_RS07855

8. NAPRTase, EC 2.4.2.11
   H+ + Nicotinate + 5-Phospho-alpha-D-ribose 1-diphosphate => Nicotinate D-ribonucleotide + Diphosphate  (cytoplasm)
   Genes: WP_010857117.1 or H131_RS00715

9. Nicotinate D-Ribonucleotide Phosphohydrolase, EC 3.1.3.-, 3.1.3.5
   H2O + Nicotinate D-ribonucleotide => Nicotinate D-ribonucleoside + phosphate  (cytoplasm)
   Genes: WP_010857306.1 or H131_RS01665

10. nucleotide phosphatase, EC 2.4.2.1
   H+ + Nicotinate + alpha-D-Ribose 1-phosphate <=> Nicotinate D-ribonucleoside + phosphate  (cytoplasm)
   Genes: H131_RS22495 or H131_RS19035 or WP_010861444.1

11. Nicotinamide-D-Ribonucleotide Amidohydrolase, EC 3.5.1.42
   H2O + NMN <=> Ammonium + Nicotinate D-ribonucleotide  (cytoplasm)
   Genes: H131_RS09770

12. L-aspartate oxidase, EC 1.4.3.16
   L-aspartate + O2 => Hydrogen peroxide + H+ + Iminoaspartate  (cytoplasm)
   Genes: 1285586.5.3520.peg

13. NAD Kinase, EC 2.7.1.23
   ATP + NAD+ => ADP + H+ + NADP+  (cytoplasm)
   Genes: H131_RS05645

14. NAD kinase (dTTP), EC 2.7.1.23
   dTTP + NAD+ => dTDP + H+ + NADP+  (cytoplasm)
   Genes: H131_RS05645

15. nicotinamide-nucleotide adenylyltransferase, EC 2.7.7.1, 2.7.7.18
   ATP + H+ + NMN => NAD+ + Diphosphate  (cytoplasm)
   Genes: H131_RS14630

16. NMN phosphatase, EC 3.1.3.2
   ADP + H+ + NMN => ATP + N-Ribosylnicotinamide  (cytoplasm)
   Genes: H131_RS07495

17. Purine-Nucleoside Phosphorylase, EC 2.4.2.-, 2.4.2.1
   phosphate + N-Ribosylnicotinamide <=> H+ + Nicotinamide + alpha-D-Ribose 1-phosphate  (cytoplasm)
   Genes: H131_RS22495 or H131_RS19035 or WP_010861444.1

18. nicotinamidase, EC 3.5.1.19
   H2O + Nicotinamide => Nicotinate + Ammonium  (cytoplasm)
   Genes: H131_RS13020

Subsystem: NAD metabolism